Path2Models BMID000000142544: Lysine degradation
Organism: Chlamydia trachomatis serovar E (strain Sweden2)
2 reactions and 3 genes.
The model assigns no subsystems; reactions are grouped by the KEGG pathway of their KEGG reaction, so a group may be only a fragment of its pathway. Arrows are two-way because the pipeline did not curate directions.

1. 2-Oxoadipate:lipoamde 2-oxidoreductase(decarboxylating and acceptor-succinylating), EC 1.2.4.2
   2 H(+) + 2-oxoadipate(2-) + Enzyme N6-(lipoyl)lysine <-> CO(2) + [Dihydrolipoyllysine-residue succinyltransferase] S-glutaryldihydrolipoyllysine  (intracellular)
   Genes: SW2_0551
   KEGG R01940

2. Glutaryl-CoA:dihydrolipoamide S-succinyltransferase, EC 2.3.1.61
   dihydrolipoylprotein + glutaryl-CoA(5-) <-> CoA + [Dihydrolipoyllysine-residue succinyltransferase] S-glutaryldihydrolipoyllysine  (intracellular)
   Genes: SW2_0561 or SW2_4061
   KEGG R02571

Genes: SW2_0551, SW2_0561, SW2_4061